Purine synthesis in Corynebacterium accolens AH4003
Subsystem of AGORA2 Corynebacterium accolens AH4003, a genome-scale metabolic model of Corynebacterium accolens AH4003, version 2.01. It holds 12 reactions and 11 genes.

- N6-(1,2-Dicarboxyethyl)-AMP <=> AMP + Fumarate in the cytosol. adenylsuccinate lyase (EC 4.3.2.2), encoded by COM45_RS08270. Rhea 16856; KEGG R01083; MetaNetX MNXR95493.
- (S)-2-[5-Amino-1-(5-phospho-D-ribosyl)imidazole-4-carboxamido]succinate <=> 5-Amino-1-(5-Phospho-D-ribosyl)imidazole-4-carboxamide + Fumarate in the cytosol. adenylosuccinate lyase (EC 4.3.2.2), encoded by COM45_RS08270. MetaNetX MNXR95494.
- 10-Formyltetrahydrofolate + 5-Amino-1-(5-Phospho-D-ribosyl)imidazole-4-carboxamide <=> 5-Formamido-1-(5-phospho-D-ribosyl)imidazole-4-carboxamide + 5,6,7,8-Tetrahydrofolate in the cytosol. Phosphoribosylaminoimidazolecarboxamide Formyltransferase (EC 2.1.2.3), encoded by COM45_RS01880 and COM45_RS01880. Rhea 22195; KEGG R04560; MetaNetX MNXR95639.
- Water + IMP <=> 5-Formamido-1-(5-phospho-D-ribosyl)imidazole-4-carboxamide in the cytosol. IMP Cyclohydrolase (EC 2.1.2.3, 3.5.4.10), encoded by COM45_RS01880 and COM45_RS01880. Rhea 18448; KEGG R01127; MetaNetX MNXR100783.
- L-glutamine + Water + 5-Phospho-alpha-D-ribose 1-diphosphate => L-glutamate + Diphosphate + 5-Phospho-beta-D-ribosylamine in the cytosol. Glutamine Phosphoribosyldiphosphate Amidotransferase (EC 2.4.2.14), encoded by COM45_RS08200. Rhea 14908; KEGG R01072; MetaNetX MNXR100287.
- ATP + Glycine + 5-Phospho-beta-D-ribosylamine => ADP + N1-(5-Phospho-D-ribosyl)glycinamide + proton + hydrogenphosphate in the cytosol. phosphoribosylglycinamide synthetase (EC 6.3.4.13), encoded by COM45_RS08275. MetaNetX MNXR69784.
- 10-Formyltetrahydrofolate + N1-(5-Phospho-D-ribosyl)glycinamide => N2-Formyl-N1-(5-phospho-D-ribosyl)glycinamide + proton + 5,6,7,8-Tetrahydrofolate in the cytosol. phosphoribosylglycinamide formyltransferase, irreversible (EC 2.1.2.2), encoded by COM45_RS01885. MetaNetX MNXR2551.
- ATP + N2-Formyl-N1-(5-phospho-D-ribosyl)glycinamide + L-glutamine + Water => ADP + 2-(Formamido)-N1-(5-phospho-D-ribosyl)acetamidine + L-glutamate + proton + hydrogenphosphate in the cytosol. Phosphoribosylformylglycinamidine Synthase (EC 6.3.5.3), encoded by COM45_RS08245 and COM45_RS08245 and unknown gene. MetaNetX MNXR103165.
- ATP + 2-(Formamido)-N1-(5-phospho-D-ribosyl)acetamidine => ADP + 5-amino-1-(5-phospho-D-ribosyl)imidazole + 2 proton + hydrogenphosphate in the cytosol. phosphoribosylaminoimidazole synthase (EC 6.3.3.1), encoded by COM45_RS08195. MetaNetX MNXR103157.
- 5-amino-1-(5-phospho-D-ribosyl)imidazole + ATP + Bicarbonate => 5-amino-1-(5-phospho-D-ribosyl)imidazole-4-carboxylate + ADP + proton + hydrogenphosphate in the cytosol. Phosphoribosylaminoimidazole carboxylase (EC 4.1.1.21), encoded by COM45_RS03625 and COM45_RS03630. MetaNetX MNXR79878.
- 5-amino-1-(5-phospho-D-ribosyl)imidazole-4-carboxylate + L-aspartate + ATP => (S)-2-[5-Amino-1-(5-phospho-D-ribosyl)imidazole-4-carboxamido]succinate + ADP + proton + hydrogenphosphate in the cytosol. phosphoribosylaminoimidazolesuccinocarboxamide synthase (EC 6.3.2.6), encoded by COM45_RS08265. MetaNetX MNXR103158.
- ATP + Formate + N1-(5-Phospho-D-ribosyl)glycinamide => ADP + N2-Formyl-N1-(5-phospho-D-ribosyl)glycinamide + proton + hydrogenphosphate in the cytosol. GAR transformylase-T (EC 2.1.2.-), encoded by COM45_RS08815. MetaNetX MNXR2552.

Genes: COM45_RS08270, COM45_RS01880, COM45_RS03625, COM45_RS03630, COM45_RS01885, COM45_RS08815, COM45_RS08200, COM45_RS08275, COM45_RS08195, COM45_RS08265, COM45_RS08245